Path2Models BMID000000142056: Fatty acid biosynthesis
Organism: Desulfovibrio piezophilus (strain DSM 21447 / JCM 15486 / C1TLV30)
43 reactions and 10 genes.
The model assigns no subsystems; reactions are grouped by the KEGG pathway of their KEGG reaction, so a group may be only a fragment of its pathway. Arrows are two-way because the pipeline did not curate directions.

- H(+) + NADH(2-) + (2E)-Octadecenoyl-[acp] ⇌ Octadecanoyl-[acyl-carrier protein] + NAD(+) in the intracellular. R07765 (EC 1.3.1.93), encoded by BN4_12149.
- H(+) + NADH(2-) + trans-Hexadec-2-enoyl-[acp] ⇌ NAD(+) + palmitoyl-[acyl-carrier protein] in the intracellular. Hexadecanoyl-[acyl-carrier protein]:malonyl-CoA C-acyltransferase(decarboxylating, oxoacyl- and enoyl-reducing) (EC 1.3.1.9, 2.3.1.86), encoded by BN4_12149.
- CO(2) + 3-Oxostearoyl-[acp] + holo-[acyl-carrier protein] ⇌ carboxyacetyl-[acyl-carrier protein] + palmitoyl-[acyl-carrier protein] in the intracellular. R07762 (EC 2.3.1.179, 2.3.1.199, 2.3.1.41), encoded by BN4_11609.
- H(+) + trans-Hexadec-2-enoyl-[acp] + NADPH ⇌ NADP(+) + palmitoyl-[acyl-carrier protein] in the intracellular. Hexadecanoyl-[acyl-carrier protein:malonyl-CoA C-acyltransferase(decarboxylating, oxoacyl- and enoyl-reducing and thioester-hydrolysing) (EC 1.3.1.10, 2.3.1.85), encoded by BN4_12149.
- H(+) + 3-Oxostearoyl-[acp] + NADPH ⇌ 3-Hydroxyoctadecanoyl-[acp] + NADP(+) in the intracellular. R07763 (EC 1.1.1.100), encoded by BN4_11368 or BN4_11611.
- H2O + (2E)-Octadecenoyl-[acp] ⇌ 3-Hydroxyoctadecanoyl-[acp] in the intracellular. R07764 (EC 4.2.1.134), encoded by BN4_10202.
- H(+) + 3-oxopalmitoyl-[acyl-carrier protein] + NADPH ⇌ (3R)-3-Hydroxypalmitoyl-[acyl-carrier protein] + NADP(+) in the intracellular. (3R)-3-Hydroxypalmitoyl-[acyl-carrier-protein]:NADP+ oxidoreductase (EC 1.1.1.100, 2.3.1.85, 2.3.1.86), encoded by BN4_11368 or BN4_11611.
- H2O + trans-Hexadec-2-enoyl-[acp] ⇌ (3R)-3-Hydroxypalmitoyl-[acyl-carrier protein] in the intracellular. (3R)-3-Hydroxypalmitoyl-[acyl-carrier-protein] hydro-lyase (EC 2.3.1.85, 2.3.1.86, 4.2.1.59, 4.2.1.61), encoded by BN4_10202.
- H(+) + 3-Oxotetradecanoyl-[acp] + NADPH ⇌ (3R)-3-Hydroxytetradecanoyl-[acyl-carrier protein] + NADP(+) in the intracellular. (3R)-3-Hydroxytetradecanoyl-[acyl-carrier-protein]:NADP+ oxidoreductase (EC 1.1.1.100, 2.3.1.85, 2.3.1.86), encoded by BN4_11368 or BN4_11611.
- H2O + trans-Tetradec-2-enoyl-[acp] ⇌ (3R)-3-Hydroxytetradecanoyl-[acyl-carrier protein] in the intracellular. (3R)-3-Hydroxypalmitoyl-[acyl-carrier-protein] hydro-lyase (EC 2.3.1.85, 2.3.1.86, 4.2.1.59, 4.2.1.61), encoded by BN4_10202.
- H(+) + 3-Oxododecanoyl-[acp] + NADPH ⇌ (R)-3-Hydroxydodecanoyl-[acp] + NADP(+) in the intracellular. (3R)-3-Hydroxydodecanoyl-[acyl-carrier-protein]:NADP+ oxidoreductase (EC 1.1.1.100, 2.3.1.85, 2.3.1.86), encoded by BN4_11368 or BN4_11611.
- H2O + trans-Dodec-2-enoyl-[acp] ⇌ (R)-3-Hydroxydodecanoyl-[acp] in the intracellular. (3R)-3-Hydroxybutanoyl-[acyl-carrier-protein] hydro-lyase (EC 2.3.1.85, 2.3.1.86, 4.2.1.58, 4.2.1.59, 4.2.1.60, 4.2.1.61), encoded by BN4_10202.
- H(+) + 3-Oxodecanoyl-[acp] + NADPH ⇌ (3R)-3-Hydroxydecanoyl-[acyl-carrier protein] + NADP(+) in the intracellular. (3R)-3-Hydroxydecanoyl-[acyl-carrier-protein]:NADP+ oxidoreductase (EC 1.1.1.100, 2.3.1.85, 2.3.1.86), encoded by BN4_11368 or BN4_11611.
- H2O + trans-Dec-2-enoyl-[acp] ⇌ (3R)-3-Hydroxydecanoyl-[acyl-carrier protein] in the intracellular. (3R)-3-Hydroxybutanoyl-[acyl-carrier-protein] hydro-lyase (EC 2.3.1.85, 2.3.1.86, 4.2.1.58, 4.2.1.59, 4.2.1.60, 4.2.1.61), encoded by BN4_10202.
- H(+) + 3-Oxooctanoyl-[acp] + NADPH ⇌ (3R)-3-Hydroxyoctanoyl-[acyl-carrier protein] + NADP(+) in the intracellular. (3R)-3-Hydroxyoctanoyl-[acyl-carrier-protein]:NADP+ oxidoreductase (EC 1.1.1.100, 2.3.1.85, 2.3.1.86), encoded by BN4_11368 or BN4_11611.
- H2O + trans-Oct-2-enoyl-[acp] ⇌ (3R)-3-Hydroxyoctanoyl-[acyl-carrier protein] in the intracellular. (3R)-3-Hydroxybutanoyl-[acyl-carrier-protein] hydro-lyase (EC 2.3.1.85, 2.3.1.86, 4.2.1.58, 4.2.1.59, 4.2.1.61), encoded by BN4_10202.
- H(+) + 3-Oxohexanoyl-[acp] + NADPH ⇌ (R)-3-Hydroxyhexanoyl-[acp] + NADP(+) in the intracellular. (3R)-3-Hydroxyhexanoyl-[acyl-carrier-protein]:NADP+ oxidoreductase (EC 1.1.1.100, 2.3.1.85, 2.3.1.86), encoded by BN4_11368 or BN4_11611.
- H2O + trans-Hex-2-enoyl-[acp] ⇌ (R)-3-Hydroxyhexanoyl-[acp] in the intracellular. (3R)-3-Hydroxybutanoyl-[acyl-carrier-protein] hydro-lyase (EC 2.3.1.85, 2.3.1.86, 4.2.1.58, 4.2.1.59), encoded by BN4_10202.
- H(+) + acetoacetyl-[acyl-carrier protein] + NADPH ⇌ NADP(+) + (3R)-3-Hydroxybutanoyl-[acyl-carrier protein] in the intracellular. (3R)-3-Hydroxybutanoyl-[acyl-carrier protein]:NADP+ oxidoreductase (EC 1.1.1.100, 2.3.1.85, 2.3.1.86), encoded by BN4_11368 or BN4_11611.
- H2O + But-2-enoyl-[acyl-carrier protein] ⇌ (3R)-3-Hydroxybutanoyl-[acyl-carrier protein] in the intracellular. (3R)-3-Hydroxybutanoyl-[acyl-carrier-protein] hydro-lyase (EC 4.2.1.58, 4.2.1.59), encoded by BN4_10202.
- H(+) + trans-Tetradec-2-enoyl-[acp] + NADPH ⇌ NADP(+) + myristoyl-[acyl-carrier protein] in the intracellular. Tetradecanoyl-[acyl-carrier protein]:malonyl-CoA C-acyltransferase(decarboxylating, oxoacyl- and enoyl-reducing and thioester-hydrolysing) (EC 1.3.1.10, 2.3.1.85), encoded by BN4_12149.
- CO(2) + 3-oxopalmitoyl-[acyl-carrier protein] + holo-[acyl-carrier protein] ⇌ carboxyacetyl-[acyl-carrier protein] + myristoyl-[acyl-carrier protein] in the intracellular. Tetradecanoyl-[acyl-carrier protein]:malonyl-[acyl-carrier-protein] C-acyltransferase (decarboxylating) (EC 2.3.1.179, 2.3.1.180, 2.3.1.41, 2.3.1.85, 2.3.1.86), encoded by BN4_11609.
- acetyl-[acyl-carrier protein] + carboxyacetyl-[acyl-carrier protein] ⇌ acetoacetyl-[acyl-carrier protein] + CO(2) + holo-[acyl-carrier protein] in the intracellular. Acyl-[acyl-carrier-protein]:malonyl-[acyl-carrier-protein] C-acyltransferase (decarboxylating) (EC 2.3.1.179, 2.3.1.180, 2.3.1.41, 2.3.1.85, 2.3.1.86), encoded by BN4_11612 or BN4_11609.
- CoA + acetyl-[acyl-carrier protein] ⇌ acetyl-CoA(4-) + holo-[acyl-carrier protein] in the intracellular. acetyl-CoA:[acyl-carrier-protein] S-acetyltransferase (EC 2.3.1.179, 2.3.1.180, 2.3.1.38, 2.3.1.41, 2.3.1.85, 2.3.1.86), encoded by BN4_11612.
- CO(2) + 3-Oxotetradecanoyl-[acp] + holo-[acyl-carrier protein] ⇌ carboxyacetyl-[acyl-carrier protein] + a dodecanoyl-[acp] in the intracellular. dodecanoyl-[acyl-carrier-protein]:malonyl-[acyl-carrier-protein] C-acyltransferase (decarboxylating) (EC 2.3.1.179, 2.3.1.180, 2.3.1.41, 2.3.1.85, 2.3.1.86), encoded by BN4_11609.
- H(+) + NADH(2-) + trans-Dodec-2-enoyl-[acp] ⇌ a dodecanoyl-[acp] + NAD(+) in the intracellular. Dodecanoyl-[acyl-carrier protein]:malonyl-CoA C-acyltransferase(decarboxylating, oxoacyl- and enoyl-reducing) (EC 1.3.1.9, 2.3.1.86), encoded by BN4_12149.
- H(+) + trans-Dodec-2-enoyl-[acp] + NADPH ⇌ NADP(+) + a dodecanoyl-[acp] in the intracellular. Dodecanoyl-[acyl-carrier protein]: malonyl-CoA C-acyltransferase(decarboxylating, oxoacyl- and enoyl-reducing and thioester-hydrolysing) (EC 1.3.1.10, 2.3.1.85), encoded by BN4_12149.
- H(+) + trans-Dec-2-enoyl-[acp] + NADPH ⇌ decanoyl-[acyl-carrier protein] + NADP(+) in the intracellular. Decanoyl-[acyl-carrier protein]:malonyl-CoA C-acyltransferase(decarboxylating, oxoacyl- and enoyl-reducing and thioester-hydrolysing) (EC 1.3.1.10, 2.3.1.85), encoded by BN4_12149.
- CO(2) + 3-Oxododecanoyl-[acp] + holo-[acyl-carrier protein] ⇌ decanoyl-[acyl-carrier protein] + carboxyacetyl-[acyl-carrier protein] in the intracellular. Decanoyl-[acyl-carrier protein]:malonyl-[acyl-carrier-protein] C-acyltransferase (decarboxylating) (EC 2.3.1.179, 2.3.1.180, 2.3.1.41, 2.3.1.85, 2.3.1.86), encoded by BN4_11609.
- H(+) + NADH(2-) + trans-Dec-2-enoyl-[acp] ⇌ decanoyl-[acyl-carrier protein] + NAD(+) in the intracellular. Decanoyl-[acyl-carrier protein]:malonyl-CoA C-acyltransferase(decarboxylating, oxoacyl- and enoyl-reducing) (EC 1.3.1.9, 2.3.1.86), encoded by BN4_12149.
- H(+) + NADH(2-) + trans-Tetradec-2-enoyl-[acp] ⇌ myristoyl-[acyl-carrier protein] + NAD(+) in the intracellular. Tetradecanoyl-[acyl-carrier protein]:malonyl-CoA C-acyltransferase(decarboxylating, oxoacyl- and enoyl-reducing) (EC 1.3.1.9, 2.3.1.86), encoded by BN4_12149.
- H(+) + NADH(2-) + trans-Oct-2-enoyl-[acp] ⇌ NAD(+) + octanoyl-[acyl-carrier protein] in the intracellular. Octanoyl-[acyl-carrier protein]:malonyl-CoA C-acyltransferase(decarboxylating, oxoacyl- and enoyl-reducing) (EC 1.3.1.9, 2.3.1.86), encoded by BN4_12149.
- H(+) + NADH(2-) + trans-Hex-2-enoyl-[acp] ⇌ Hexanoyl-[acp] + NAD(+) in the intracellular. Hexanoyl-[acyl-carrier protein]:malonyl-CoA C-acyltransferase(decarboxylating, oxoacyl- and enoyl-reducing) (EC 1.3.1.9, 2.3.1.86), encoded by BN4_12149.
- CO(2) + 3-Oxooctanoyl-[acp] + holo-[acyl-carrier protein] ⇌ carboxyacetyl-[acyl-carrier protein] + Hexanoyl-[acp] in the intracellular. hexanoyl-[acyl-carrier protein]:malonyl-[acyl-carrier-protein] C-acyltransferase (decarboxylating) (EC 2.3.1.179, 2.3.1.180, 2.3.1.41, 2.3.1.85, 2.3.1.86), encoded by BN4_11609.
- H(+) + trans-Hex-2-enoyl-[acp] + NADPH ⇌ Hexanoyl-[acp] + NADP(+) in the intracellular. Hexanoyl-[acyl-carrier protein]:oxoacyl- and enoyl-reducing and thioester-hydrolysing) (EC 1.3.1.10, 2.3.1.85), encoded by BN4_12149.
- H(+) + trans-Oct-2-enoyl-[acp] + NADPH ⇌ NADP(+) + octanoyl-[acyl-carrier protein] in the intracellular. Octanoyl-[acyl-carrier protein]:malonyl-CoA C-acyltransferase(decarboxylating, oxoacyl- and enoyl-reducing and thioester-hydrolysing) (EC 1.3.1.10, 2.3.1.85), encoded by BN4_12149.
- H(+) + But-2-enoyl-[acyl-carrier protein] + NADPH ⇌ Butyryl-[acp] + NADP(+) in the intracellular. Butyryl-[acyl-carrier protein]:malonyl-CoA C-acyltransferase(decarboxylating, oxoacyl- and enoyl-reducing and thioester-hydrolysing) (EC 1.3.1.10), encoded by BN4_12149.
- CO(2) + 3-Oxohexanoyl-[acp] + holo-[acyl-carrier protein] ⇌ carboxyacetyl-[acyl-carrier protein] + Butyryl-[acp] in the intracellular. butyryl-[acyl-carrier protein]:malonyl-[acyl-carrier-protein] C-acyltransferase (decarboxylating) (EC 2.3.1.179, 2.3.1.180, 2.3.1.41, 2.3.1.85, 2.3.1.86), encoded by BN4_11609.
- H(+) + NADH(2-) + But-2-enoyl-[acyl-carrier protein] ⇌ Butyryl-[acp] + NAD(+) in the intracellular. Butyryl-[acyl-carrier protein]:malonyl-CoA C-acyltransferase(decarboxylating, oxoacyl- and enoyl-reducing) (EC 1.3.1.9, 2.3.1.86), encoded by BN4_12149.
- CO(2) + 3-Oxodecanoyl-[acp] + holo-[acyl-carrier protein] ⇌ carboxyacetyl-[acyl-carrier protein] + octanoyl-[acyl-carrier protein] in the intracellular. Octanoyl-[acyl-carrier protein]:malonyl-[acyl-carrier-protein] C-acyltransferase (decarboxylating) (EC 2.3.1.179, 2.3.1.180, 2.3.1.41, 2.3.1.85, 2.3.1.86), encoded by BN4_11609.
- CoA + carboxyacetyl-[acyl-carrier protein] ⇌ malonyl-CoA(5-) + holo-[acyl-carrier protein] in the intracellular. Malonyl-CoA:[acyl-carrier-protein] S-malonyltransferase (EC 2.3.1.0, 2.3.1.39, 2.3.1.85, 2.3.1.86), encoded by BN4_12165.
- H(+) + malonyl-CoA(5-) + ADP + phosphate ⇌ acetyl-CoA(4-) + ATP + bicarbonate in the intracellular. Acetyl-CoA:carbon-dioxide ligase (ADP-forming) (EC 6.4.1.2), encoded by BN4_10265.
- diphosphate(3-) + AMP + palmitoyl-CoA ⇌ palmitate + CoA + ATP in the intracellular. Palmitate:CoA ligase (AMP-forming) (EC 6.2.1.12, 6.2.1.3), encoded by BN4_10961 or BN4_12643.

Genes: BN4_12149, BN4_10202, BN4_11609, BN4_11368, BN4_11611, BN4_11612, BN4_12165, BN4_10961, BN4_12643, BN4_10265